One subsystem of AGORA2 Acinetobacter baumannii Naval 81, a genome-scale metabolic model of Acinetobacter baumannii Naval 81, version 2.01: 18 reactions and 24 genes.

1. aldehyde dehydrogenase (aminoacetaldehyde, nad[c]), EC 1.2.1.3
   Aminoacetaldehyde + H2O + NAD+ ⇌ Glycine + 2 H+ + NADH  (cytosol)
   Genes: ACINNAV81_RS11015 or ACINNAV81_RS05800 or ACINNAV81_RS07115 or ACINNAV81_RS12995 or ACINNAV81_RS22720

2. acetate kinase, EC 2.7.2.1
   Acetate + ATP ⇌ Acetyl phosphate + ADP  (cytosol)
   Genes: ACINNAV81_RS20625

3. phosphotransacetylase, EC 2.3.1.8
   Acetyl-CoA + phosphate ⇌ Acetyl phosphate + CoA  (cytosol)
   Genes: ACINNAV81_RS20620

4. 2-Oxogluterate synthase, EC 1.2.4.2, 1.8.1.4, 2.3.1.61
   CO2 + NADH + Succinyl-CoA → 2-Oxoglutarate + CoA + NAD+  (cytosol)
   Genes: ACINNAV81_RS14375 or ACINNAV81_RS14365 or ACINNAV81_RS14370

5. alcohol dehydrogenase (glycerol), EC 1.1.1.1
   D-Glyceraldehyde + H+ + NADH ⇌ Glycerol + NAD+  (cytosol)
   Genes: ACINNAV81_RS11000 or ACINNAV81_RS18005 or ACINNAV81_RS09550 or ACINNAV81_RS14445 or ACINNAV81_RS10745

6. L-Lactate dehydrogenase, irreversible
   2 Ferricytochrome c + L-lactate → 2 Ferrocytochrome C + 2 H+ + Pyruvate  (cytosol)
   Genes: ACINNAV81_RS18685

7. D-Lactate Dehydrogenase, EC 1.1.1.28
   D-lactate + NAD+ ⇌ H+ + NADH + Pyruvate  (cytosol)
   Genes: ACINNAV81_RS18690

8. pyruvate decarboxylase, EC 4.1.1.1
   H+ + Pyruvate → Acetaldehyde + CO2  (cytosol)
   Genes: ACINNAV81_RS12985

9. acetaldehyde dehydrogenase (acetylating), EC 1.2.1.10
   Acetaldehyde + CoA + NAD+ ⇌ Acetyl-CoA + H+ + NADH  (cytosol)

10. Acetyl-CoA:carbon-dioxide ligase (ADP-forming), EC 6.4.1.2
   Acetyl-CoA + Carboxybiotin-carboxyl-carrier protein → Holocarboxylase (biotin covalent bound to Lys residue of apoC) + Malonyl-CoA  (cytosol)
   Genes: ACINNAV81_RS15480 and ACINNAV81_RS21290

11. L-Lactate dehydrogenase (ubiquinone), EC 1.1.2.3
   L-lactate + Ubiquinone-8 → Pyruvate + Ubiquinol-8  (cytosol)
   Genes: ACINNAV81_RS18685

12. L-Lactate dehydrogenase (menaquinone), EC 1.1.2.3
   L-lactate + Menaquinone 8 → Menaquinol 8 + Pyruvate  (cytosol)
   Genes: ACINNAV81_RS18685

13. Malic Enzyme (NADP), EC 1.1.1.40
   L-malate + NADP+ → CO2 + NADPH + Pyruvate  (cytosol)
   Genes: ACINNAV81_RS12140

14. phosphoenolpyruvate carboxylase, reversible, EC 4.1.1.31
   H+ + Oxaloacetate + phosphate ⇌ CO2 + H2O + Phosphoenolpyruvate  (cytosol)
   Genes: ACINNAV81_RS18075

15. D-Lactate dehydrogenase irreversible, EC 1.1.2.4, 1.1.2.5
   2 Ferricytochrome c + D-lactate → 2 Ferrocytochrome C + 2 H+ + Pyruvate  (cytosol)
   Genes: ACINNAV81_RS18690

16. Hydroxyacylglutathione Hydrolase, EC 3.1.2.6
   H2O + (R)-S-lactoylglutathionate(1-) → Reduced glutathione + H+ + D-lactate  (cytosol)
   Genes: ACINNAV81_RS11435

17. Lactoylglutathione Lyase, EC 4.4.1.5
   Reduced glutathione + methylglyoxal → (R)-S-lactoylglutathionate(1-)  (cytosol)
   Genes: ACINNAV81_RS12880

18. D-lactate dehydrogenase, EC 1.1.2.4
   D-lactate + Ubiquinone-8 → Pyruvate + Ubiquinol-8  (cytosol)
   Genes: ACINNAV81_RS18690

Subsystem: Pyruvate metabolism